Path2Models BMID000000140505: Reactions with no subsystem (part 4 of 7)
Organism: Escherichia coli (strain B / REL606)
1028 reactions and 804 genes.

440. MNXR61858_i, EC 6.2.1.3
   diphosphate(3-) + AMP + a 2,3,4-saturated fatty acyl CoA ⇌ CoA + ATP + a 2,3,4-saturated fatty acid  (intracellular)
   Genes: MetaCyc_GCQD_1870_MONOMER or MetaCyc_GCQD_2691_MONOMER or MetaCyc_GCQD_3076_MONOMER or MetaCyc_GCQD_1975_MONOMER

441. MNXR64197_i, EC 3.1.2.2
   H2O + a 2,3,4-saturated fatty acyl CoA ⇌ H(+) + CoA + a 2,3,4-saturated fatty acid  (intracellular)
   Genes: MetaCyc_GCQD_631_MONOMER

442. MNXR61857_i, EC 1.3.8.-
   an oxidized electron-transfer flavoprotein + a 2,3,4-saturated fatty acyl CoA ⇌ a reduced electron-transfer flavoprotein + a trans-2-enoyl-CoA  (intracellular)
   Genes: MetaCyc_GCQD_1864_MONOMER or MetaCyc_GCQD_401_MONOMER

443. MNXR20413_i, EC 1.3.8.-
   an oxidized electron-transfer flavoprotein + glutaryl-CoA(5-) ⇌ a reduced electron-transfer flavoprotein + trans-glutaconyl-CoA  (intracellular)

444. MNXR20180_i, EC 1.3.8.1
   crotonoyl-CoA(4-) + a reduced electron-transfer flavoprotein ⇌ an oxidized electron-transfer flavoprotein + butanoyl-CoA  (intracellular)

445. MNXR62459_i, EC 1.3.8.7
   an oxidized electron-transfer flavoprotein + a medium-chain 2,3,4-saturated fatty acyl CoA ⇌ a reduced electron-transfer flavoprotein + a medium-chain trans-2,3-dehydroacyl-CoA  (intracellular)
   Genes: MetaCyc_GCQD_1864_MONOMER or MetaCyc_GCQD_401_MONOMER

446. MNXR62076_i, EC 1.3.8.-
   an oxidized electron-transfer flavoprotein + propanoyl-CoA ⇌ a reduced electron-transfer flavoprotein + acryloyl-CoA(4-)  (intracellular)
   Genes: MetaCyc_GCQD_401_MONOMER

447. MNXR63858_i, EC 1.3.8.4
   an oxidized electron-transfer flavoprotein + isovaleryl-CoA ⇌ a reduced electron-transfer flavoprotein + 3-methylcrotonyl-CoA  (intracellular)
   Genes: MetaCyc_GCQD_4319_MONOMER

448. MNXR20333_i, EC 4.2.1.17, 4.2.1.74
   H2O + a trans-2-enoyl-CoA ⇌ a (3S)-3-hydroxyacyl-CoA  (intracellular)
   Genes: MetaCyc_GCQD_2473_MONOMER or MetaCyc_GCQD_3981_MONOMER

449. MNXR61444_i, EC 1.1.1.211, 1.1.1.35
   H(+) + NADH(2-) + 3-oxo-fatty acyl-CoA(4-) ⇌ a (3S)-3-hydroxyacyl-CoA + NAD(+)  (intracellular)
   Genes: MetaCyc_GCQD_2473_MONOMER

450. MNXR20609_i, EC 5.1.2.3
   a (3R)-3-hydroxyacyl-CoA ⇌ a (3S)-3-hydroxyacyl-CoA  (intracellular)
   Genes: MetaCyc_GCQD_2473_MONOMER

451. MNXR23952_i, EC 1.3.1.9
   H(+) + NADH(2-) + a trans dodec-2-enoyl-[acp] ⇌ a dodecanoyl-[acp] + NAD(+)  (intracellular)
   Genes: MetaCyc_GCQD_1465_MONOMER

452. MNXR24159_i, EC 1.-.-.-
   NADH(2-) + Ox-Hybrid-Cluster-Proteins ⇌ Red-Hybrid-Cluster-Proteins + NAD(+)  (intracellular)
   Genes: MetaCyc_GCQD_1075_MONOMER

453. MNXR61473_i, EC 1.8.1.4
   H(+) + NADH(2-) + a [lipoyl-carrier protein] N6-lipoyl-L-lysine ⇌ a [lipoyl-carrier protein] N6-dihydrolipoyl-L-lysine + NAD(+)  (intracellular)
   Genes: MetaCyc_GCQD_293_MONOMER

454. acyl-[acyl-carrier-protein]:NAD+ oxidoreductase, EC 1.3.1.9
   H(+) + NADH(2-) + a trans-2-enoyl-[acyl-carrier protein] ⇌ NAD(+) + acyl-[acyl-carrier protein]  (intracellular)

455. MNXR61938_i, EC 6.5.1.2
   DNA + NAD(+) + (deoxynucleotides)(m) ⇌ AMP + beta-nicotinamide D-ribonucleotide + (deoxynucleotides)(m)  (intracellular)
   Genes: MetaCyc_GCQD_3738_MONOMER or MetaCyc_GCQD_2525_MONOMER

456. MNXR62429_i, EC 1.1.1.35
   H(+) + NADH(2-) + acetoacetyl-CoA ⇌ (S)-3-hydroxybutanoyl-CoA(4-) + NAD(+)  (intracellular)

457. MNXR62111_i, EC 1.1.1.327
   H(+) + NADH(2-) + (1R,4R)-bornane-2,5-dione ⇌ (+)-exo-5-hydroxycamphor + NAD(+)  (intracellular)

458. MNXR21032_i, EC 1.1.1.1
   H(+) + NADH(2-) + (5-hydroxyindol-3-yl)acetaldehyde ⇌ NAD(+) + 5-hydroxytryptophol  (intracellular)

459. MNXR22914_i, EC 1.1.1.1
   H(+) + NADH(2-) + 3-methylthiopropanal ⇌ 3-methylthiopropanol + NAD(+)  (intracellular)

460. MNXR22890_i, EC 1.1.1.1
   H(+) + NADH(2-) + isobutyraldehyde ⇌ isobutanol + NAD(+)  (intracellular)

461. MNXR22908_i, EC 1.1.1.1
   H(+) + NADH(2-) + 2-methylbutanal ⇌ 2-methylbutan-1-ol + NAD(+)  (intracellular)

462. 3-Methylbutanol:NAD(P) oxidoreductase, EC 1.1.1.1, 1.1.1.265
   H(+) + NADH(2-) + 3-methylbutanal ⇌ isoamylol + NAD(+)  (intracellular)

463. MNXR64215_i, EC 1.1.1.-
   H2O + 2 NAD(+) + UDP-N-acetyl-alpha-D-mannosamine ⇌ 3 H(+) + 2 NADH(2-) + UDP-N-acetyl-beta-D-mannosaminouronate  (intracellular)
   Genes: MetaCyc_GCQD_3905_MONOMER

464. MNXR56888_i, EC 2.4.1.180
   H(+) + UDP + beta-D-ManNAcA-(1->4)-alpha-D-GlcNAc-1-diphospho-ditrans,octacis-undecaprenol ⇌ N-acetyl-D-glucosaminyldiphospho-ditrans,octacis-undecaprenol + UDP-N-acetyl-beta-D-mannosaminouronate  (intracellular)
   Genes: MetaCyc_GCQD_3913_MONOMER

465. UDP-N-acetyl-D-glucosamine:undecaprenyl-phosphate N-acetyl-D-glucosamine phosphotransferase, EC 2.7.8.33
   UDP-N-acetyl-alpha-D-glucosamine(2-) + ditrans,octacis-undecaprenyl phosphate ⇌ N-acetyl-D-glucosaminyldiphospho-ditrans,octacis-undecaprenol + UMP(2-)  (intracellular)
   Genes: MetaCyc_GCQD_3902_MONOMER

466. URIDYLREM-RXN
   PII-UMP: ⇌ PII: + UMP(2-)  (intracellular)
   Genes: MetaCyc_GCQD_343_MONOMER

467. MNXR36198_i, EC 2.7.8.13
   UDP-N-acetylmuramoyl-L-alanyl-gamma-D-glutamyl-L-lysyl-D-alanyl-D-alanine(3-) + ditrans,octacis-undecaprenyl phosphate ⇌ undecaprenyldiphosphonato-N-acetylmuramoyl-L-alanyl-D-gamma-glutamyl-L-lysyl-D-alanyl-D-alanine + UMP(2-)  (intracellular)

468. MNXR37391_i, EC 2.7.8.13
   ditrans,octacis-undecaprenyl phosphate + UDP-N-acetylmuramoyl-L-alanyl-γ-D-glutamyl-L-lysyl-D-alanine ⇌ N-acetylmuramoyl-L-alanyl-γ-D-glutamyl-L-lysyl- D-alanyl-diphosphoundecaprenol + UMP(2-)  (intracellular)

469. MNXR62354_i, EC 2.4.1.227
   H(+) + N-acetylmuramoyl-L-alanyl-D-glutamyl-L-lysyl-D-alanine-diphosphoundecaprenyl-N-acetylglucosamine + UDP ⇌ N-acetylmuramoyl-L-alanyl-γ-D-glutamyl-L-lysyl- D-alanyl-diphosphoundecaprenol + UDP-N-acetyl-alpha-D-glucosamine(2-)  (intracellular)

470. MNXR62270_i, EC 2.4.1.227
   H(+) + N-acetylglucosamine--N-acetylmuramyl-(pentapeptide) pyrophosphoryl-decaprenol + UDP ⇌ N-acetylmuramoyl-pentapeptide-diphospho-decaprenol + UDP-N-acetyl-alpha-D-glucosamine(2-)  (intracellular)

471. MNXR62269_i, EC 2.7.8.-
   UDP-N-acetylmuramoyl-L-alanyl-D-glutamyl-6-carboxy-L-lysyl-D-alanyl-D-alanine + trans,octacis-decaprenyl phosphate ⇌ N-acetylmuramoyl-pentapeptide-diphospho-decaprenol + UMP(2-)  (intracellular)

472. MNXR14429_i, EC 3.1.3.2, 3.6.1.29, 3.6.1.5
   H(+) + 2 H(+) + UMP(2-) + 2 phosphate ⇌ UTP (3-) + 2 H2O  (intracellular)

473. MNXR19589_i, EC 2.7.7.64
   diphosphate(3-) + UDP-sugar ⇌ UTP (3-) + a sugar-1-phosphate  (intracellular)

474. MNXR64216_i, EC 3.6.1.45
   H2O + UDP-sugar ⇌ 2 H(+) + alpha-D-hexose 1-phosphate(2-) + UMP(2-)  (intracellular)
   Genes: MetaCyc_GCQD_617_MONOMER

475. MNXR61860_i, EC 3.6.1.21
   ADP-sugar + H2O ⇌ AMP + alpha-D-hexose 1-phosphate(2-)  (intracellular)
   Genes: MetaCyc_GCQD_3483_MONOMER or MetaCyc_GCQD_3131_MONOMER

476. MNXR37188_i, EC 1.1.1.57
   H(+) + NADH(2-) + keto-D-fructuronate ⇌ D-mannonate + NAD(+)  (intracellular)
   Genes: MetaCyc_GCQD_4454_MONOMER

477. MNXR6836_i, EC 1.1.1.131
   H(+) + D-mannuronate + NADPH ⇌ D-mannonate + NADP(+)  (intracellular)
   Genes: MetaCyc_GCQD_1699_MONOMER

478. MNXR21956_i, EC 1.1.1.-
   H(+) + L-rhamnono-1,4-lactone + NADPH ⇌ L-rhamnofuranose + NADP(+)  (intracellular)

479. MNXR6719_i, EC 1.1.1.128, 1.1.1.264
   H(+) + NADPH + 5-dehydro-D-gluconate ⇌ L-idonate + NADP(+)  (intracellular)
   Genes: MetaCyc_GCQD_4396_MONOMER

480. MNXR26735_i, EC 1.1.1.-
   H(+) + 2-dehydro-L-idonate + NADPH ⇌ L-idonate + NADP(+)  (intracellular)

481. MNXR21918_i, EC 1.1.1.264, 1.1.1.n8
   H(+) + NADH(2-) + 5-dehydro-D-gluconate ⇌ L-idonate + NAD(+)  (intracellular)

482. MNXR32849_i, EC 1.1.1.75, 2.3.1.37
   H(+) + NADH(2-) + ammonioacetone ⇌ 1-amino-propan-2-ol + NAD(+)  (intracellular)
   Genes: MetaCyc_GCQD_4080_MONOMER

483. MNXR4977_i, EC 1.1.1.58
   H(+) + NADH(2-) + D-tagaturonate ⇌ D-altronate + NAD(+)  (intracellular)
   Genes: MetaCyc_GCQD_1676_MONOMER

484. galactitol-1-phosphate:NAD+ oxidoreductase, EC 1.1.1.251
   H(+) + NADH(2-) + L-tagatofuranose 6-phosphate(2-) ⇌ galactitol 1-phosphate + NAD(+)  (intracellular)

485. MNXR21100_i, EC 1.1.1.1
   H(+) + NADH(2-) + 3-methoxy-4-hydroxyphenylglycolaldehyde ⇌ 3-methoxy-4-hydroxyphenylglycol + NAD(+)  (intracellular)

486. MNXR61952_i, EC 1.1.1.48
   H(+) + NADH(2-) + D-glucono-1,4-lactone ⇌ beta-D-galactose + NAD(+)  (intracellular)
   Genes: MetaCyc_GCQD_3525_MONOMER or MetaCyc_GCQD_1492_MONOMER or MetaCyc_GCQD_1791_MONOMER

487. MNXR27149_i, EC 1.1.1.-
   H(+) + 3-keto-beta-D-galactose + NADPH ⇌ beta-D-galactose + NADP(+)  (intracellular)

488. MNXR8754_i, EC 5.1.3.3, 5.1.3.-
   beta-D-galactose ⇌ alpha-D-galactose  (intracellular)
   Genes: MetaCyc_GCQD_907_MONOMER

489. MNXR20373_i, EC 2.7.1.6
   H(+) + alpha-D-galactose 1-phosphate(2-) + ADP ⇌ ATP + alpha-D-galactose  (intracellular)
   Genes: MetaCyc_GCQD_908_MONOMER

490. MNXR20123_i, EC 3.2.1.22
   H2O + beta-melibiose ⇌ beta-D-glucose + alpha-D-galactose  (intracellular)
   Genes: MetaCyc_GCQD_4251_MONOMER

491. MNXR39733_i
   beta-D-glucose + alpha-maltoheptaose ⇌ alpha-maltohexaose + beta-maltose  (intracellular)
   Genes: MetaCyc_GCQD_3502_MONOMER

492. MNXR39730_i, EC 2.4.1.25
   beta-D-glucose + alpha-maltotetraose ⇌ alpha-maltotriose + beta-maltose  (intracellular)
   Genes: MetaCyc_GCQD_3502_MONOMER

493. MNXR62566_i, EC 2.4.1.25
   linear maltodextrin + alpha-D-glucose ⇌ linear maltodextrin + beta-maltose  (intracellular)
   Genes: MetaCyc_GCQD_3502_MONOMER

494. 1,4-alpha-D-Glucan:orthophosphate alpha-D-glucosyltransferase, EC 2.4.1.1
   linear maltodextrin + phosphate ⇌ linear maltodextrin + alpha-D-glucose 1-phosphate(2-)  (intracellular)
   Genes: MetaCyc_GCQD_3503_MONOMER

495. MNXR37313_i
   beta-D-glucose 1-phosphate(2-) ⇌ alpha-D-glucose 1-phosphate(2-)  (intracellular)

496. MNXR37051_i, EC 2.4.1.49
   cellodextrin + phosphate ⇌ a 1,4-β-D-glucan + alpha-D-glucose 1-phosphate(2-)  (intracellular)

497. MNXR37629_i, EC 2.4.1.1
   a long-linear glucan + phosphate ⇌ a long-linear glucan + alpha-D-glucose 1-phosphate(2-)  (intracellular)
   Genes: MetaCyc_GCQD_3503_MONOMER

498. MNXR22483_i, EC 2.4.1.25
   a long-linear glucan + alpha-D-glucose ⇌ a short glucan  (intracellular)
   Genes: MetaCyc_GCQD_3502_MONOMER

499. MNXR22480_i, EC 3.2.1.1
   H2O + a long-linear glucan ⇌ a short glucan  (intracellular)
   Genes: MetaCyc_GCQD_3658_MONOMER

500. MNXR37050_i, EC 2.4.1.20
   beta-D-glucose + alpha-D-glucose 1-phosphate(2-) ⇌ beta-cellobiose + phosphate  (intracellular)

501. MNXR62577_i, EC 3.2.1.-, 3.2.1.91
   H2O + maltotetraose ⇌ 2 beta-cellobiose  (intracellular)

502. MNXR36908_i, EC 3.2.1.176, 3.2.1.91
   H2O + cellodextrin ⇌ beta-cellobiose  (intracellular)

503. cellobiose glucohydrolase, EC 3.2.1.108, 3.2.1.21, 3.2.1.74
   2 beta-D-glucose ⇌ beta-cellobiose + H2O  (intracellular)
   Genes: MetaCyc_GCQD_1303_MONOMER or MetaCyc_GCQD_2269_MONOMER

504. MNXR37560_i, EC 2.4.1.1
   a linear malto-oligosaccharide + phosphate ⇌ a linear malto-oligosaccharide + alpha-D-glucose 1-phosphate(2-)  (intracellular)
   Genes: MetaCyc_GCQD_3503_MONOMER

505. MNXR63885_i, EC 2.4.1.1
   phosphate + alpha-D-glucose ⇌ alpha-D-glucose 1-phosphate(2-) + alpha-D-glucose  (intracellular)
   Genes: MetaCyc_GCQD_3503_MONOMER

506. MNXR61970_i, EC 2.4.1.18
   alpha-D-glucose ⇌ glycogen  (intracellular)
   Genes: MetaCyc_GCQD_3518_MONOMER

507. MNXR61973_i, EC 2.4.1.1
   limit dextrin + alpha-D-glucose 1-phosphate(2-) ⇌ glycogen + phosphate  (intracellular)
   Genes: MetaCyc_GCQD_3503_MONOMER or MetaCyc_GCQD_3514_MONOMER

508. MNXR22897_i, EC 2.4.1.18
   glycogen ⇌ a glucosylated glycogenin  (intracellular)

509. MNXR37145_i, EC 2.4.1.1
   alpha-maltotetraose + alpha-D-glucose 1-phosphate(2-) ⇌ glycogen + phosphate  (intracellular)
   Genes: MetaCyc_GCQD_3503_MONOMER

510. MNXR61972_i, EC 2.4.1.21
   ADP + alpha-D-glucose ⇌ ADP-D-glucose + alpha-D-glucose  (intracellular)
   Genes: MetaCyc_GCQD_3515_MONOMER

511. MNXR63373_i, EC 2.4.1.18
   alpha-D-glucose ⇌ starch  (intracellular)

512. MNXR61672_i, EC 3.2.1.1
   starch + H2O ⇌ glucose + beta-maltose  (intracellular)
   Genes: MetaCyc_GCQD_3658_MONOMER

513. MNXR37180_i, EC 2.3.1.79
   CoA + 1-O-acetylmaltose ⇌ acetyl-CoA(4-) + beta-maltose  (intracellular)
   Genes: MetaCyc_GCQD_596_MONOMER

514. MNXR39720_i, EC 3.2.1.20
   H2O + alpha-maltotriose ⇌ beta-maltose + alpha-D-glucose  (intracellular)
   Genes: MetaCyc_GCQD_537_MONOMER

515. MNXR61734_i, EC 3.2.1.1, 3.2.1.98
   H2O + alpha-D-glucose ⇌ alpha-maltohexaose + alpha-D-glucose  (intracellular)
   Genes: MetaCyc_GCQD_3658_MONOMER

516. MNXR14470_i, EC 3.2.1.-, 3.2.1.20, 3.2.1.3
   H2O + nigerose ⇌ 2 alpha-D-glucose  (intracellular)
   Genes: MetaCyc_GCQD_3175_MONOMER

517. MNXR14493_i, EC 3.2.1.107, 3.2.1.20, 3.2.1.22, 3.2.1.48, 3.2.1.84
   H2O + alpha-maltose ⇌ 2 alpha-D-glucose  (intracellular)
   Genes: MetaCyc_GCQD_537_MONOMER

518. MNXR62020_i, EC 3.2.1.20
   H2O + alpha-D-glucose ⇌ alpha-D-glucose + alpha-D-glucose  (intracellular)
   Genes: MetaCyc_GCQD_4012_MONOMER or MetaCyc_GCQD_537_MONOMER

519. MNXR61869_i, EC 3.2.1.1
   H2O + alpha-D-glucose ⇌ alpha-maltopentaose + alpha-D-glucose  (intracellular)
   Genes: MetaCyc_GCQD_3658_MONOMER

520. MNXR13851_i, EC 3.2.1.28
   beta-D-glucose + alpha-D-glucose ⇌ alpha,alpha-trehalose + H2O  (intracellular)
   Genes: MetaCyc_GCQD_1372_MONOMER or MetaCyc_GCQD_3601_MONOMER

521. MNXR24445_i, EC 2.3.1.-
   arabinogalactan-cis-methoxy-mycolate + alpha,alpha-trehalose ⇌ a mycobacterial arabinogalactan + trehalose-cis-methoxy-mono-mycolate  (intracellular)

522. MNXR24444_i, EC 2.3.1.-
   alpha,alpha'-trehalose 6-mycolate + a mycobacterial arabinogalactan ⇌ mycolyl-arabinogalactan-peptidoglycan complex + alpha,alpha-trehalose  (intracellular)

523. MNXR24448_i, EC 2.3.1.-
   arabinogalactan-trans-keto-mycolate + alpha,alpha-trehalose ⇌ a mycobacterial arabinogalactan + trehalose-trans-keto-mono-mycolate  (intracellular)

524. MNXR24447_i, EC 2.3.1.-
   arabinogalactan-cis-keto-mycolate + alpha,alpha-trehalose ⇌ a mycobacterial arabinogalactan + trehalose-cis-keto-mono-mycolate  (intracellular)

525. MNXR24446_i, EC 2.3.1.-
   arabinogalactan-trans-methoxy-mycolate + alpha,alpha-trehalose ⇌ a mycobacterial arabinogalactan + trehalose-trans-methoxy-mono-mycolate  (intracellular)

526. MNXR24434_i, EC 3.1.3.12
   trehalose-trans-methoxy-mono-mycolate + phosphate ⇌ 6-O-trans-methoxy-mycolyl-trehalose-6-phosphate + H2O  (intracellular)

527. MNXR24572_i
   6-O-trans-methoxy-mycolyl-β-D-mannopyranosyl-1-phosphoheptaprenol + alpha,alpha-trehalose 6-phosphate(2-) ⇌ 6-O-trans-methoxy-mycolyl-trehalose-6-phosphate + D-mannopyranosyl-1-phosphoheptaprenol  (intracellular)

528. MNXR24573_i
   6-O-cis-keto-mycolyl-β-D-mannopyranosyl-1-phosphoheptaprenol + alpha,alpha-trehalose 6-phosphate(2-) ⇌ 6-O-cis-keto-mycolyl-trehalose-6-phosphate + D-mannopyranosyl-1-phosphoheptaprenol  (intracellular)

529. MNXR24435_i, EC 3.1.3.12
   trehalose-cis-keto-mono-mycolate + phosphate ⇌ 6-O-cis-keto-mycolyl-trehalose-6-phosphate + H2O  (intracellular)

530. MNXR24574_i
   6-O-trans-keto-mycolyl-β-D-mannopyranosyl-1-phosphoheptaprenol + alpha,alpha-trehalose 6-phosphate(2-) ⇌ 6-O-trans-keto-mycolyl-trehalose-6-phosphate + D-mannopyranosyl-1-phosphoheptaprenol  (intracellular)

531. MNXR24436_i, EC 3.1.3.12
   trehalose-trans-keto-mono-mycolate + phosphate ⇌ 6-O-trans-keto-mycolyl-trehalose-6-phosphate + H2O  (intracellular)

532. MNXR24570_i
   6-O-mycolyl-trehalose-6-phosphate + D-mannopyranosyl-1-phosphoheptaprenol ⇌ 6-O-mycolyl-β-D-mannopyranosyl-1-phosphoheptaprenol + alpha,alpha-trehalose 6-phosphate(2-)  (intracellular)

533. MNXR24571_i
   6-O-cis-methoxy-mycolyl-β-D-mannopyranosyl-1-phosphoheptaprenol + alpha,alpha-trehalose 6-phosphate(2-) ⇌ 6-O-cis-methoxy-mycolyl-trehalose-6-phosphate + D-mannopyranosyl-1-phosphoheptaprenol  (intracellular)

534. MNXR24433_i, EC 3.1.3.12
   trehalose-cis-methoxy-mono-mycolate + phosphate ⇌ 6-O-cis-methoxy-mycolyl-trehalose-6-phosphate + H2O  (intracellular)

535. MNXR24841_i, EC 3.2.1.93
   H2O + alpha,alpha-trehalose 6-phosphate(2-) ⇌ beta-D-glucose + beta-D-glucose 6-phosphate(2-)  (intracellular)
   Genes: MetaCyc_GCQD_4370_MONOMER

536. MNXR49061_i, EC 3.2.1.21
   beta-D-glucose + a non glucosylated glucose acceptor ⇌ beta-D-glucoside + H2O  (intracellular)
   Genes: MetaCyc_GCQD_1303_MONOMER or MetaCyc_GCQD_2269_MONOMER

537. 3-Ketolactose galactohydrolase, EC 3.2.1.23
   H2O + 3'-ketolactose ⇌ beta-D-glucose + 3-keto-beta-D-galactose  (intracellular)
   Genes: MetaCyc_GCQD_3171_MONOMER

538. MNXR23025_i, EC 3.2.1.21
   H2O + cis-beta-D-glucosyl-2-hydroxycinnamate ⇌ beta-D-glucose + cis-2-coumarate  (intracellular)
   Genes: MetaCyc_GCQD_1303_MONOMER or MetaCyc_GCQD_2269_MONOMER

539. MNXR19762_i, EC 3.2.1.33
   beta-D-glucose + a debranched limit dextrin ⇌ a limit dextrin with short branches + H2O  (intracellular)

540. MNXR63669_i, EC 2.4.1.25
   limit dextrin ⇌ a limit dextrin with short branches  (intracellular)
   Genes: MetaCyc_GCQD_3502_MONOMER

541. MNXR61959_i, EC 3.2.1.42
   H(+) + H2O + GDP-D-glucose ⇌ H(+) + beta-D-glucose + GDP(2-)  (intracellular)
   Genes: MetaCyc_GCQD_2165_MONOMER

542. MNXR22119_i, EC 3.2.1.177
   beta-D-glucose + alpha-D-xylose ⇌ isoprimeverose + H2O  (intracellular)
   Genes: MetaCyc_GCQD_3748_MONOMER

543. MNXR61892_i, EC 3.2.1.108, 3.2.1.23
   H2O + alpha-lactose ⇌ beta-D-glucose + beta-D-galactose  (intracellular)
   Genes: MetaCyc_GCQD_484_MONOMER or MetaCyc_GCQD_3171_MONOMER

544. MNXR61839_i, EC 3.2.1.86
   H2O + 6-phosphonato-beta-D-glucosyl-(1->4)-D-glucose(2-) ⇌ beta-D-glucose + beta-D-glucose 6-phosphate(2-)  (intracellular)
   Genes: MetaCyc_GCQD_3799_MONOMER or MetaCyc_GCQD_1903_MONOMER or MetaCyc_GCQD_2788_MONOMER or MetaCyc_GCQD_2957_MONOMER or MetaCyc_GCQD_3839_MONOMER

545. MNXR24374_i
   beta-D-glucose 6-phosphate(2-) + L-lysinium(1+) ⇌ fructoselysine-6-phosphate + H2O  (intracellular)
   Genes: MetaCyc_GCQD_3457_MONOMER

546. R08124, EC 2.7.1.-
   H(+) + fructoselysine-6-phosphate + ADP ⇌ fructoselysine + ATP  (intracellular)
   Genes: MetaCyc_GCQD_3459_MONOMER

547. MNXR24182_i
   fructoselysine ⇌ psicoselysine  (intracellular)
   Genes: MetaCyc_GCQD_3458_MONOMER

548. MNXR61701_i, EC 3.2.1.23
   H2O + a beta-D-galactoside ⇌ beta-D-galactose + a non galactosylated galactose acceptor  (intracellular)
   Genes: MetaCyc_GCQD_3171_MONOMER

549. MNXR22118_i, EC 3.2.1.23
   2 H2O + XLLG xyloglucan oligosaccharide ⇌ 2 beta-D-galactose + XXXG xyloglucan oligosaccharide  (intracellular)
   Genes: MetaCyc_GCQD_3171_MONOMER

550. MNXR22117_i, EC 3.2.1.23
   H2O + XLXG xyloglucan oligosaccharide ⇌ beta-D-galactose + XXXG xyloglucan oligosaccharide  (intracellular)
   Genes: MetaCyc_GCQD_3171_MONOMER

551. MNXR22116_i, EC 3.2.1.23
   H2O + XXLG xyloglucan oligosaccharide ⇌ beta-D-galactose + XXXG xyloglucan oligosaccharide  (intracellular)
   Genes: MetaCyc_GCQD_3171_MONOMER

552. MNXR63988_i, EC 1.17.4.-
   H2O + dGDP + an oxidized NrdH glutaredoxin-like protein ⇌ GDP(2-) + a reduced NrdH glutaredoxin-like protein  (intracellular)

553. MNXR62119_i, EC 1.17.4.-
   CDP + an oxidized NrdH glutaredoxin-like protein ⇌ H2O + dCDP + a reduced NrdH glutaredoxin-like protein  (intracellular)

554. MNXR63987_i, EC 1.17.4.-
   H2O + dADP + an oxidized NrdH glutaredoxin-like protein ⇌ ADP + a reduced NrdH glutaredoxin-like protein  (intracellular)

555. MNXR63986_i, EC 1.17.4.-
   UDP + a reduced NrdH glutaredoxin-like protein ⇌ H2O + dUDP + an oxidized NrdH glutaredoxin-like protein  (intracellular)

556. MNXR55552_i, EC 2.7.6.5
   H(+) + guanosine 3',5'-bis(diphosphate) + AMP ⇌ ATP + GDP(2-)  (intracellular)
   Genes: MetaCyc_GCQD_2850_MONOMER or MetaCyc_GCQD_3741_MONOMER

557. MNXR55553_i, EC 3.2.1.-
   H(+) + H2O + GDP-alpha-D-mannose ⇌ H(+) + D-mannopyranose + GDP(2-)  (intracellular)
   Genes: MetaCyc_GCQD_2165_MONOMER

558. MNXR20537_i, EC 5.3.1.7
   D-mannopyranose ⇌ keto-D-fructose  (intracellular)
   Genes: MetaCyc_GCQD_4014_MONOMER

559. MNXR61950_i, EC 2.7.1.69
   H2O + a [protein]-L-histidine + D-fructofuranose 1-phosphate(2-) ⇌ keto-D-fructose + 3'-phospho-L-histidine  (intracellular)
   Genes: MetaCyc_GCQD_827_MONOMER or MetaCyc_GCQD_1788_MONOMER or MetaCyc_GCQD_2227_MONOMER or MetaCyc_GCQD_2228_MONOMER or MetaCyc_GCQD_2305_MONOMER or MetaCyc_GCQD_2529_MONOMER or MetaCyc_GCQD_2775_MONOMER or MetaCyc_GCQD_2776_MONOMER or MetaCyc_GCQD_2787_MONOMER or MetaCyc_GCQD_3224_MONOMER or MetaCyc_GCQD_3231_MONOMER or MetaCyc_GCQD_3233_MONOMER or MetaCyc_GCQD_3840_MONOMER

560. MNXR61962_i, EC 5.3.1.5
   D-glucopyranose ⇌ keto-D-fructose  (intracellular)
   Genes: MetaCyc_GCQD_3652_MONOMER

561. MNXR24215_i, EC 3.1.3.-
   H2O + D-fructofuranose 1-phosphate(2-) ⇌ keto-D-fructose + phosphate  (intracellular)
   Genes: MetaCyc_GCQD_2762_MONOMER

562. MNXR61613_i, EC 2.7.3.9
   pyruvate + 3'-phospho-L-histidine ⇌ a [protein]-L-histidine + phosphoenolpyruvate  (intracellular)
   Genes: MetaCyc_GCQD_2530_MONOMER or MetaCyc_GCQD_2900_MONOMER

563. MNXR61610_i, EC 2.7.1.69
   sucrose + 3'-phospho-L-histidine ⇌ a [protein]-L-histidine + sugar phosphate  (intracellular)
   Genes: MetaCyc_GCQD_827_MONOMER or MetaCyc_GCQD_1788_MONOMER or MetaCyc_GCQD_2227_MONOMER or MetaCyc_GCQD_2228_MONOMER or MetaCyc_GCQD_2305_MONOMER or MetaCyc_GCQD_2529_MONOMER or MetaCyc_GCQD_2775_MONOMER or MetaCyc_GCQD_2776_MONOMER or MetaCyc_GCQD_2787_MONOMER or MetaCyc_GCQD_3224_MONOMER or MetaCyc_GCQD_3231_MONOMER or MetaCyc_GCQD_3233_MONOMER or MetaCyc_GCQD_3840_MONOMER

564. MNXR62005_i, EC 2.7.1.69
   3'-phospho-L-histidine + alpha-lactose ⇌ lactose 6-phosphate + a [protein]-L-histidine  (intracellular)
   Genes: MetaCyc_GCQD_827_MONOMER or MetaCyc_GCQD_1788_MONOMER or MetaCyc_GCQD_2227_MONOMER or MetaCyc_GCQD_2228_MONOMER or MetaCyc_GCQD_2305_MONOMER or MetaCyc_GCQD_2529_MONOMER or MetaCyc_GCQD_2775_MONOMER or MetaCyc_GCQD_2776_MONOMER or MetaCyc_GCQD_2787_MONOMER or MetaCyc_GCQD_3224_MONOMER or MetaCyc_GCQD_3231_MONOMER or MetaCyc_GCQD_3233_MONOMER or MetaCyc_GCQD_3840_MONOMER

565. Sugar-phosphate phosphohydrolase, EC 3.1.3.23
   H2O + sugar phosphate ⇌ sucrose + phosphate  (intracellular)
   Genes: MetaCyc_GCQD_2426_MONOMER or MetaCyc_GCQD_987_MONOMER or MetaCyc_GCQD_3814_MONOMER or MetaCyc_GCQD_3949_MONOMER

566. MNXR6513_i, EC 3.2.1.-, 3.2.1.22
   H2O + raffinose ⇌ sucrose + alpha-D-galactose  (intracellular)
   Genes: MetaCyc_GCQD_4251_MONOMER

567. MNXR21524_i, EC 3.2.1.22
   stachyose + H2O ⇌ alpha-D-galactose + raffinose  (intracellular)
   Genes: MetaCyc_GCQD_4251_MONOMER

568. MNXR62547_i, EC 3.2.1.22
   A + alpha-D-galactose ⇌ H2O + alpha-D-galactoside  (intracellular)
   Genes: MetaCyc_GCQD_4251_MONOMER

569. MNXR62044_i, EC 2.5.1.56
   H2O + N-acetyl-alpha-D-mannosamine + phosphoenolpyruvate ⇌ phosphate + N-acetylneuraminate  (intracellular)

570. MNXR63849_i, EC 2.7.7.43
   H(+) + diphosphate(3-) + CMP-N-acetyl-beta-neuraminate ⇌ CTP(3-) + N-acetylneuraminate  (intracellular)

571. MNXR61854_i, EC 4.1.3.3
   pyruvate + N-acetyl-alpha-D-mannosamine ⇌ N-acetylneuraminate  (intracellular)
   Genes: MetaCyc_GCQD_3313_MONOMER

572. MNXR24844_i, EC 2.7.7.72
   ATP + a tRNA precursor + 2 CTP(3-) ⇌ 3 diphosphate(3-) + a tRNA containing a 3' CCA end  (intracellular)
   Genes: MetaCyc_GCQD_3151_MONOMER

573. THIFAMP-RXN
   ThiS protein: + ATP ⇌ ThiS-COAMP: + diphosphate(3-)  (intracellular)
   Genes: MetaCyc_GCQD_4126_MONOMER

574. MNXR55224_i, EC 2.5.1.74
   H(+) + 1,4-dihydroxy-2-naphthoate + all-trans-Octaprenyl diphosphate ⇌ diphosphate(3-) + CO(2) + 2-demethylmenaquinol-8  (intracellular)
   Genes: MetaCyc_GCQD_4064_MONOMER

575. MNXR710_i, EC 2.1.1.163
   H(+) + S-adenosyl-L-homocysteine + menaquinol-8 ⇌ S-adenosyl-L-methionine + 2-demethylmenaquinol-8  (intracellular)
   Genes: MetaCyc_GCQD_3970_MONOMER

576. MNXR24845_i, EC 2.1.1.33
   S-adenosyl-L-homocysteine + N7-methylguanine46 in tRNA ⇌ guanine46 in tRNA + S-adenosyl-L-methionine  (intracellular)
   Genes: MetaCyc_GCQD_3014_MONOMER

577. 2.1.1.61-RXN
   polynucleotide + S-adenosyl-L-methionine ⇌ S-adenosyl-L-homocysteine + tRNA containing 5-methylaminomethyl-2-thiouridylate  (intracellular)

578. MNXR24134_i
   selenophosphate + tRNA containing 5-methylaminomethyl-2-thiouridylate ⇌ tRNA containing 5-methylaminomethyl-2-selenouridine + unknown  (intracellular)
   Genes: MetaCyc_GCQD_639_MONOMER

579. MNXR23444_i, EC 1.14.99.40
   H(+) + NADH(2-) + FMNH2 + dioxygen ⇌ 5,6-dimethylbenzimidazole + D-erythrose 4-phosphate(2-) + unknown + NAD(+)  (intracellular)

580. MNXR22552_i, EC 1.1.1.-
   NADH(2-) + CO(2) + D-ribulose 5-phosphate(2-) ⇌ 6-phosphonatooxy-D-gluconate + NAD(+)  (intracellular)
   Genes: MetaCyc_GCQD_2139_MONOMER

581. MNXR24214_i, EC 3.1.3.-
   H2O + 6-phosphonatooxy-D-gluconate ⇌ D-gluconate + phosphate  (intracellular)
   Genes: MetaCyc_GCQD_3833_MONOMER

582. D-Gluconate:NADP+ 5-oxidoreductase, EC 1.1.1.69
   H(+) + NADPH + 5-dehydro-D-gluconate ⇌ D-gluconate + NADP(+)  (intracellular)
   Genes: MetaCyc_GCQD_4395_MONOMER

583. 5-dehydro-D-gluconate:NADP+ 2-oxidoreductase, EC 1.1.1.-, 1.1.1.215
   H(+) + NADPH + 2,5-didehydro-D-gluconate ⇌ NADP(+) + 5-dehydro-D-gluconate  (intracellular)

584. S-(hydroxymethyl)glutathione:NADP+ oxidoreductase, EC 1.1.1.284
   H(+) + NADPH + S-formylglutathionate(1-) ⇌ S-(hydroxymethyl)glutathione(1-) + NADP(+)  (intracellular)
   Genes: MetaCyc_GCQD_496_MONOMER

585. MNXR11371_i, EC 1.1.1.274
   H(+) + ethyl-2-methylacetoacetate + NADPH ⇌ ethyl-(2R)-methyl-(3S)-hydroxybutanoate + NADP(+)  (intracellular)
   Genes: MetaCyc_GCQD_384_MONOMER or MetaCyc_GCQD_3110_MONOMER

586. 2-dehydro-D-gluconate:NADP+ 2-oxidoreductase, EC 1.1.1.274
   H(+) + NADPH + 2,5-didehydro-D-gluconate ⇌ NADP(+) + 2-dehydro-D-gluconate  (intracellular)
   Genes: MetaCyc_GCQD_384_MONOMER or MetaCyc_GCQD_3110_MONOMER

587. MNXR63284_i, EC 1.1.1.36
   H(+) + NADPH + acetoacetyl-CoA ⇌ (R)-3-hydroxybutanoyl-CoA(4-) + NADP(+)  (intracellular)
   Genes: MetaCyc_GCQD_1290_MONOMER

588. R9-RXN
   (R)-3-hydroxybutanoyl-CoA(4-) ⇌ crotonoyl-CoA(4-) + H2O  (intracellular)
   Genes: MetaCyc_GCQD_3981_MONOMER

589. RXN0-300
   D-glycerate + NADP(+) ⇌ H(+) + 3-hydroxypyruvate + NADPH  (intracellular)
   Genes: MetaCyc_GCQD_3638_MONOMER or MetaCyc_GCQD_1231_MONOMER

590. MNXR24333_i
   H2O + 3-phospho-hydroxypyruvate ⇌ 3-hydroxypyruvate + phosphate  (intracellular)
   Genes: MetaCyc_GCQD_1983_MONOMER

591. MNXR3146_i, EC 1.1.1.86
   H(+) + (S)-2-hydroxy-2-ethyl-3-oxobutanoate + NADPH ⇌ (2R,3R)-2,3-dihydroxy-3-methylpentanoate + NADP(+)  (intracellular)
   Genes: MetaCyc_GCQD_3892_MONOMER